Organism: Saccharomyces cerevisiae
Category: Metabolite Pathway / Metabolic

Summary
The biosynthesis of cardiolipin (CL) begins in the endoplasmic reticulum. Glycerone phosphate interacts with an NADPH resulting in the release of NADP and glycerol 3-phosphate. Glycerol 3-phosphate reacts with glycerol-3-phosphate O-acyltransferase resulting in the release of 1-acyl-sn-glycerol 3-phosphate (lysophosphatidic acid or LysoPA). The resulting compound reacts with an acyl-CoA via lysophosphatidate acyltransferase, resulting in the release of a phosphatidic acid (PA or 1,2-diacyl-sn-glycerol 3-phosphate). Phosphatidic acid is transported to the mitochondrial outer membrane. Once in, it gets transported into the mitochondrial inner membrane. The phosphatidic acid reacts with cytidine triphosphate through a phosphatidate cytidyltransferase resulting in the release of a CDP-diacylglycerol (CDP-DG). The resulting compound reacts with a glycerol 3-phosphate through a CDP-diacylglycerol-glycerol-3-phosphate 3-phosphatidyltransferase resulting in the release of cytidine monophosphate and phosphatidylglycerophosphate (PGP). PGP reacts with phosphatidylglycerophosphatase GEP4 resulting in the release of phosphatidylglycerol (PG). PG reacts with a CDP-DG through a cardiolipin synthase resulting in the release of CL and cytidine monophosphate. Cardiolipin remodelling begins with the removal of an acyl chain to form 1-monolysocardiolipin (1-MLCL) via the lipase Cld1p. This is followed by the enzyme Taz1p transferring an acyl chain from a phospholipid (e.g. phosphatidylcholine) to reform cardiolipin.

Proteins
Glycerol-3-phosphate O-acyltransferase 2 (GPT2, P36148); Glycerol-3-phosphate O-acyltransferase 1 (SCT1, P32784); acyl-CoA:lyso-phospholipid acyltransferase (ALE1, Q08548); Probable 1-acyl-sn-glycerol-3-phosphate acyltransferase (SLC1, P33333); Lipase 4 (TGL4, P36165); Lysophosphatidic acid:oleoyl-CoA acyltransferase 1 (LOA1, Q06508); Lipase 5 (TGL5, Q12043); CDP-diacylglycerol--glycerol-3-phosphate 3-phosphatidyltransferase (PGS1, P25578); Phosphatidate cytidylyltransferase, mitochondrial (TAM41, P53230); Phosphatidylglycerophosphatase GEP4, mitochondrial (GEP4, P38812); Protein UPS1, mitochondrial (UPS1, Q05776); Mitochondrial distribution and morphology protein 34 (MDM34, P53083); Phosphatidate cytidylyltransferase (CDS1, P38221); Mitochondrial distribution and morphology protein 35 (MDM35, O60200); Maintenance of mitochondrial morphology protein 1 (MMM1, P41800); Mitochondrial distribution and morphology protein 10 (MDM10, P18409); Mitochondrial distribution and morphology protein 12 (MDM12, Q92328); Cardiolipin synthase (CMP-forming) (CRD1, Q07560); lipase Cldp1 (CENPK1137D_3078, N1P9W4); transacylase Taz1p (CENPK1137D_1833, N1NWI7)

Metabolites
(2E)-Hexadecenoyl-CoA; 1-MLCL(0:0/10:0/14:0/18:1(9Z)); 1-palmitoylglycerol 3-phosphate; 2-MLCL(10:0/14:0/18:1(9Z)/0:0); CDP-DG(10:0/14:0); CDP-DG(18:1(9Z)/26:1(11Z)); CL(10:0/14:0/18:1(9Z)/26:1(11Z)); Coenzyme A; Cytidine monophosphate; Cytidine triphosphate; Glycerol 3-phosphate; Glycerone phosphate; Hydrogen Ion; NADP; NADPH; PA(10:0/14:0); PG(16:0/16:0); PGP(16:0/16:0); Palmityl-CoA; Phosphate; Pyrophosphate; Water

Reactions
1. Hydrogen Ion + Glycerone phosphate + NADPH => NADP + Glycerol 3-phosphate
2. (2E)-Hexadecenoyl-CoA + Glycerol 3-phosphate => Coenzyme A + 1-palmitoylglycerol 3-phosphate; catalysed by Glycerol-3-phosphate O-acyltransferase (GPT2, SCT1)
3. Palmityl-CoA + 1-palmitoylglycerol 3-phosphate => Coenzyme A + PA(10:0/14:0); catalysed by oleoyl-CoA: lysophosphatidate acyltransferase (LOA1, ALE1, TGL4, SLC1, TGL5)
4. Transport: PA(10:0/14:0) [Mitochondrial Outer Membrane] => PA(10:0/14:0) [Inner Membrane]; transporter: Ups1/Mdm35p heterodimer (UPS1, MDM35)
5. Transport: PA(10:0/14:0) [Endoplasmic Reticulum] => PA(10:0/14:0) [Mitochondrial Outer Membrane]; transporter: ERMES COMPLEX (MMM1, MDM12, MDM10, MDM34)
6. PA(10:0/14:0) + Cytidine triphosphate + Hydrogen Ion => CDP-DG(10:0/14:0) + Pyrophosphate; catalysed by Phosphatidate cytidylyltransferase (CDS1, TAM41); EC 2.7.7.41
7. CDP-DG(10:0/14:0) + Glycerol 3-phosphate => Cytidine monophosphate + PGP(16:0/16:0) + Hydrogen Ion; catalysed by CDP-diacylglycerol--glycerol-3-phosphate 3-phosphatidyltransferase (PGS1); EC 2.7.8.5
8. Water + PGP(16:0/16:0) => PG(16:0/16:0) + Phosphate; catalysed by Phosphatidylglycerophosphatase GEP4, mitochondrial (GEP4); EC 3.1.3.27
9. CDP-DG(18:1(9Z)/26:1(11Z)) + PG(16:0/16:0) => Cytidine monophosphate + CL(10:0/14:0/18:1(9Z)/26:1(11Z)) + Hydrogen Ion; catalysed by Cardiolipin synthase (CMP-forming) (CRD1); EC 2.7.8.41
10. CL(10:0/14:0/18:1(9Z)/26:1(11Z)) => CL(10:0/14:0/18:1(9Z)/26:1(11Z)) (the change is not specified)
11. CL(10:0/14:0/18:1(9Z)/26:1(11Z)) => 1-MLCL(0:0/10:0/14:0/18:1(9Z)); catalysed by lipase Cldp1 (CENPK1137D_3078)
12. 1-MLCL(0:0/10:0/14:0/18:1(9Z)) => 2-MLCL(10:0/14:0/18:1(9Z)/0:0)
13. 2-MLCL(10:0/14:0/18:1(9Z)/0:0) => 2-MLCL(10:0/14:0/18:1(9Z)/0:0) (the change is not specified)
14. 2-MLCL(10:0/14:0/18:1(9Z)/0:0) => CL(10:0/14:0/18:1(9Z)/26:1(11Z)); catalysed by transacylase Taz1p (CENPK1137D_1833)

References
PMID 8196651, PMID 7961476, PMID 15210723, PMID 7476212, PMID 8789261, PMID 9169874, PMID 11544256, PMID 8196765, PMID 24374639, PMID 7608137, PMID 1332308, PMID 8972579, PMID 8203164

Pathway: Cardiolipin Biosynthesis CL(10:0/14:0/18:1(9Z)/26:1(11Z)) (SMP0003382, PW004180)